Galactose metabolism in Methylobacterium populi BJ001
Subsystem of AGORA 1.03 Methylobacterium populi BJ001, a genome-scale metabolic model of Methylobacterium populi BJ001. It holds 3 reactions and 9 genes.

1. 2-dehydro-3-deoxy-6-phosphogalactonate aldolase (DDPGALA), EC 4.1.2.21, 4.1.2.55
   2-Dehydro-3-deoxy-D-galactonate 6-phosphate <=> Glyceraldehyde 3-phosphate + pyruvate  (cytosol)
   Genes: g.1485.peg.305

2. UTP-Glucose-1-Phosphate Uridylyltransferase (GALU)
   D-Glucose 1-phosphate + H+ + UTP <=> Diphosphate + UDPglucose  (cytosol)
   Genes: g.1485.peg.2143

3. UDPglucose 4-Epimerase (UDPG4E), EC 5.1.3.2
   UDPglucose <=> UDP-D-galactose(2-)  (cytosol)
   Genes: g.1485.peg.4547 or g.1485.peg.5076 or g.1485.peg.2801 or g.1485.peg.1565 or g.1485.peg.4402 or g.1485.peg.32 or g.1485.peg.2162

Genes: g.1485.peg.305, g.1485.peg.2143, g.1485.peg.4547, g.1485.peg.5076, g.1485.peg.2801, g.1485.peg.1565, g.1485.peg.4402, g.1485.peg.32, g.1485.peg.2162